AGORA2 Escherichia coli KTE24: Methionine and cysteine metabolism
Organism: Escherichia coli KTE24
30 reactions and 44 genes.

- L-homoserine + Succinyl-CoA -> CoA + O-Succinyl-L-homoserine in the cytosol. homoserine O-succinyltransferase (EC 2.3.1.46), encoded by 1169343.3.4998.peg.
- L-cysteine + O-Succinyl-L-homoserine <-> L-cystathionine + H+ + Succinate in the cytosol. O-succinylhomoserine lyase reversible (EC 4.2.99.9), encoded by WP_001572159.1 or WP_032145207.1 or WEG_RS21920.
- L-cystathionine + H2O -> L-homocysteine + Ammonium + Pyruvate in the cytosol. cystathionine b-lyase (EC 4.4.1.8), encoded by 1169343.3.3040_18.peg or 1169343.3.3836_18.peg.
- S-Adenosyl-L-homocysteine + H2O <-> Adenosine + L-homocysteine in the cytosol. Adenosylhomocysteinase (EC 3.3.1.1), encoded by WEG_RS00130 or WP_000997111.1.
- L-homocysteine + L-serine -> L-cystathionine + H2O in the cytosol. Cystathionine Beta-Synthase (EC 4.2.1.22), encoded by 1169343.3.3138_5.peg or 1169343.3.3145_7.peg.
- 5-Methyltetrahydrofolate + L-homocysteine -> H+ + L-methionine + 5,6,7,8-Tetrahydrofolate in the cytosol. Methionine Synthase (EC 2.1.1.13), encoded by 1169343.3.5003.peg.
- ATP + H2O + L-methionine -> S-Adenosyl-L-methionine + phosphate + Diphosphate in the cytosol. Methionine Adenosyltransferase (EC 2.5.1.6), encoded by WEG_RS05195.
- 5 Methyltetrahydropteroyltri L glutamate + S-Adenosyl-L-homocysteine + H+ <-> S-Adenosyl-L-methionine + Tetrahydropteroyltri L glutamate in the cytosol. Methyltransferase (EC 2.1.1.-), encoded by WEG_RS00170.
- S-Adenosyl-L-methionine + (S)-Coclaurine <-> S-Adenosyl-L-homocysteine + H+ + (S)-N-Methylcoclaurine in the cytosol. S-adenosyl-L-methionine:(S)-coclaurine-N-methyltransferase, encoded by WP_001286535.1 or WEG_RS17630.
- S-Adenosyl-L-homocysteine + H2O <-> Adenine + S-Ribosyl-L-homocysteine in the cytosol. S-adenosylhomocysteine nucleosidase reversible (EC 3.2.2.9), encoded by WEG_RS22755 and WEG_RS22755.
- S-Ribosyl-L-homocysteine -> 4,5-dihydroxy-2,3-pentanedione + L-homocysteine in the cytosol. S-ribosylhomocysteine cleavage enzyme (EC 4.4.1.21), encoded by WEG_RS06575 or WP_001130208.1.
- 5 Methyltetrahydropteroyltri L glutamate + L-homocysteine -> L-methionine + Tetrahydropteroyltri L glutamate in the cytosol. 5 methyltetrahydropteroyltriglutamate homocysteine S methyltransferase (EC 2.1.1.14), encoded by 1169343.3.4758_18.peg.
- H2O + L-methionine -> 2-Oxobutanoate + Methanethiol + Ammonium in the cytosol. methionine g lyase (EC 4.4.1.11), encoded by WEG_RS15565.
- H2O + O-Succinyl-L-homoserine <-> 2-Oxobutanoate + H+ + Ammonium + Succinate in the cytosol. O-succinylhomoserine lyase (elimination), reversible (EC 4.2.99.9), encoded by WP_001572159.1 or WP_032145207.1 or WEG_RS21920.
- L-methionine <-> 2-Aminobut-2-enoate + Methanethiol in the cytosol. L-methionine methanethiol-lyase, encoded by WEG_RS15565.
- L-Methionine Sulfoxide + Reduced thioredoxin <-> H2O + L-methionine + Oxidized thioredoxin in the cytosol. L-methionine-S-oxide reductase, reversible (EC 1.8.4.13, 1.8.4.14), encoded by WEG_RS24510.
- O-Acetyl-L-serine + Reduced thioredoxin + thiosulfate(2-) <-> Acetate + L-cysteine + H+ + Sulfite + Oxidized thioredoxin in the cytosol. cysteine synthase (Thiosulfate) (EC 2.5.1.47), encoded by WEG_RS07815.
- L-cysteine + H2O -> Hydrogen sulfide + Ammonium + Pyruvate in the cytosol. Cysteine Desulfhydrase (EC 4.4.1.1), encoded by WP_001530871.1 or WEG_RS04580 or WEG_RS08285.
- O-Acetyl-L-serine + Hydrogen sulfide -> Acetate + L-cysteine + H+ in the cytosol. cysteine synthase (EC 2.5.1.47), encoded by 1169343.3.3138_5.peg or 1169343.3.3145_7.peg.
- 2-Oxoglutarate + L-cysteine <-> L-glutamate + 3-mercaptopyruvate in the cytosol. Cysteine Transaminase (EC 2.6.1.1, 2.6.1.3), encoded by WP_000612056.1.
- 2-keto-4-methylthiobutyrate + L-glutamate -> 2-Oxoglutarate + L-methionine in the cytosol. 2-keto-4-methylthiobutyrate transamination (EC 2.6.1.5, 2.6.1.57), encoded by WEG_RS12570.
- 3-mercaptopyruvate + Sulfite -> Pyruvate + thiosulfate(2-) in the cytosol. 3-Mercaptopyruvate:Cyanide Sulfurtransferase (EC 2.8.1.2), encoded by WP_000951213.1 or WEG_RS13360.
- 3-Sulfolactate <-> H+ + Pyruvate + Sulfite in the cytosol. 3-sulfolactate bisulfite-lyase, encoded by WEG_RS16895 or WP_001237796.1.
- 3-Mercaptolactate + NAD+ <-> H+ + 3-mercaptopyruvate + NADH in the cytosol. 3-Mercaptolactate:NAD+ Oxidoreductase (EC 1.1.1.27), encoded by WEG_RS01485.
- hydrogen cyanide + 3-mercaptopyruvate -> H+ + Pyruvate + thiocyanate in the cytosol. 3-Mercaptopyruvate Sulfurtransferase (EC 2.8.1.2), encoded by WEG_RS13360 or WP_000951213.1.
- O-Acetyl-L-homoserine + L-cysteine -> Acetate + L-cystathionine + H+ in the cytosol. O-Acetyl-L-homoserine succinate-lyase (adding cysteine) (EC 2.5.1.48), encoded by 1169343.3.4932.peg.
- 3 S-Adenosyl-L-methionine <-> 3 5-Methylthioadenosine + 4 H+ + Nicotianamine in the cytosol. S-adenosyl-L-methionine:S-adenosyl-L-methionine 3-amino-3-carboxypropyltransferase, encoded by WEG_RS07815.
- Phosphoadenosine phosphosulfate + Reduced thioredoxin -> 2 H+ + adenosine 3,5-bismonophosphate(4-) + Sulfite + Oxidized thioredoxin in the cytosol. RE3009C, encoded by (unknown gene and WEG_RS06180) or (WP_000213028.1 or WP_000526500.1 or WP_000534659.1).
- Acetyl-CoA + L-serine -> O-Acetyl-L-serine + CoA in the cytosol. Serine acetyltransferase (EC 2.3.1.30), encoded by 1169343.3.2363_4.peg or 1169343.3.4489_1.peg.
- L-serine -> Ammonium + Pyruvate in the cytosol. L-Serine Ammonia-Lyase Ec:4.3.1.17, encoded by (WP_000624289.1 or WP_000622107.1) or ((WEG_RS04020 or WEG_RS05990 or WEG_RS16070) and (WEG_RS05990 or WEG_RS04020 or WEG_RS16070)).

Genes: WEG_RS00170, WEG_RS00130, WP_000997111.1, WEG_RS22755, WP_001286535.1, WEG_RS17630, WEG_RS07815, WP_001530871.1, WEG_RS04580, WEG_RS08285, 1169343.3.3138_5.peg, 1169343.3.3145_7.peg, WP_000612056.1, 1169343.3.3040_18.peg, 1169343.3.3836_18.peg, WP_000951213.1, WEG_RS13360, 1169343.3.4998.peg, WEG_RS01485, WEG_RS05195, 1169343.3.4932.peg, WEG_RS15565, 1169343.3.5003.peg, WEG_RS24510, 1169343.3.4758_18.peg, WEG_RS06180, WP_000213028.1, WP_000526500.1, WP_000534659.1, WEG_RS06575, WP_001130208.1, 1169343.3.2363_4.peg, 1169343.3.4489_1.peg, WP_001572159.1, WP_032145207.1, WEG_RS21920, WEG_RS16895, WP_001237796.1, WEG_RS12570, WP_000624289.1, WP_000622107.1, WEG_RS04020, WEG_RS05990, WEG_RS16070